Shewanella_baltica_S14_bc11_testmultiplegenomes (TheMEMOLab/SalmonMicrobialGenomeAtlas_SMGA), a genome-scale metabolic model of Shewanella baltica: subsystems with one or two reactions

Aminobenzoate degradation
- 4-nitrophenyl phosphate(2-) + H2O -> H+ + phosphate + 4-Hydroxynitrobenzene, p-Nitrophenol in the cytosol. 4-Nitrophenyl phosphate phosphohydrolase, encoded by Shewanella_baltica_S14_bc11__testmultiplegenomes.RAST.CDS.3779 or Shewanella_baltica_S14_bc11__testmultiplegenomes.RAST.CDS.3940 or Shewanella_baltica_S14_bc11__testmultiplegenomes.RAST.CDS.2421 or Shewanella_baltica_S14_bc11__testmultiplegenomes.RAST.CDS.4372 or Shewanella_baltica_S14_bc11__testmultiplegenomes.RAST.CDS.3941.

Caprolactam degradation
- H2O + hexano-6-lactone <-> 6-Hydroxyhexanoate + H+ in the cytosol. epsilon-Caprolactone lactonohydrolase, encoded by Shewanella_baltica_S14_bc11__testmultiplegenomes.RAST.CDS.3106.

Methane metabolism
- hydroxymethylglutathione + NAD+ <-> S-formylglutathionate(1-) + H+ + NADH in the cytosol. formaldehyde dehydrogenase (EC 1.1.1, 1.1.1.284), encoded by Shewanella_baltica_S14_bc11__testmultiplegenomes.RAST.CDS.2459.
- S-(hydroxymethyl)glutathione(1-) + NADP+ <-> S-formylglutathionate(1-) + H+ + NADPH in the cytosol. S-(hydroxymethyl)glutathione:NADP+ oxidoreductase, encoded by Shewanella_baltica_S14_bc11__testmultiplegenomes.RAST.CDS.2459.

Nucleotide sugar metabolism
- dTTP + D-Glucose 1-phosphate + H+ -> dTDP-glucose(2-) + Diphosphate in the cytosol. Glucose-1-Phosphate Thymidylyltransferase (EC 2.7.7.24), encoded by Shewanella_baltica_S14_bc11__testmultiplegenomes.RAST.CDS.1477 or Shewanella_baltica_S14_bc11__testmultiplegenomes.RAST.CDS.4583.
- dTDP-glucose(2-) -> dTDP-4-dehydro-6-deoxy-alpha-D-glucose(2-) + H2O in the cytosol. DTDPglucose 4, 6-Dehydratase (EC 4.2.1.46), encoded by Shewanella_baltica_S14_bc11__testmultiplegenomes.RAST.CDS.4584 or Shewanella_baltica_S14_bc11__testmultiplegenomes.RAST.CDS.4577.

Miscellaneous
- CO2 + H2O <-> H+ + Bicarbonate in the cytosol. Carboxylic Acid Dissociation, encoded by Shewanella_baltica_S14_bc11__testmultiplegenomes.RAST.CDS.2406 or Shewanella_baltica_S14_bc11__testmultiplegenomes.RAST.CDS.723.

Geraniol degradation
- 3-Hydroxy-3-(4-methylpent-3-en-1-yl)glutaryl-CoA <-> 7-Methyl-3-oxo-6-octenoyl-CoA + Acetate in the cytosol. 3-hydroxy-3-(4-methylpent-3-en-1-yl)glutaryl-CoA acetate-lyase, encoded by Shewanella_baltica_S14_bc11__testmultiplegenomes.RAST.CDS.1520.

Biosynthesis of siderophore group nonribosomal peptides
- H2O + Isochorismate -> 2,3-Dihydro-2,3-dihydroxybenzoate + Pyruvate in the cytosol. isochorismatase (EC 3.3.2.1), encoded by Shewanella_baltica_S14_bc11__testmultiplegenomes.RAST.CDS.655 or Shewanella_baltica_S14_bc11__testmultiplegenomes.RAST.CDS.518.

Histone phosphorylation
- galactitol + Protein N-pros-phosphohistidine -> Galactitol 1-phosphate + Protein histidine in the cytosol. Protein-N(pai)-phosphohistidine:sugar N(pai)-phosphotransferase, encoded by Shewanella_baltica_S14_bc11__testmultiplegenomes.RAST.CDS.1781.

Selenoamino acid metabolism
- ATP + H2O + selenomethionine -> phosphate + Diphosphate + Se-Adenosylselenomethionine in the cytosol. Selenomethionine Adenosyltransferase (EC 2.5.1.6), encoded by Shewanella_baltica_S14_bc11__testmultiplegenomes.RAST.CDS.862.
- ATP + H2O + Selenide -> AMP + phosphate + Selenophosphate in the cytosol. Selenophosphate Synthase (EC 2.7.9.3), encoded by Shewanella_baltica_S14_bc11__testmultiplegenomes.RAST.CDS.188.